A KEGG organism pathway
Organism: Streptococcus pneumoniae ATCC 700669 (serotype 23F ST81 lineage) (Prokaryotes > Bacteria > Bacilli > Streptococcus)
The steps and any description are KEGG's general ones. This genome's genes are matched to them by orthology.

Genes
  16S_rRNA-1: 16S ribosomal RNA [K01977]
  16S_rRNA-2: 16S ribosomal RNA [K01977]
  16S_rRNA-3: 16S ribosomal RNA [K01977]
  16S_rRNA-4: 16S ribosomal RNA [K01977]
  23S_rRNA-1: 23S ribosomal RNA [K01980]
  23S_rRNA-2: 23S ribosomal RNA [K01980]
  23S_rRNA-3: 23S ribosomal RNA [K01980]
  23S_rRNA-4: 23S ribosomal RNA [K01980]
  5S_rRNA-1: 5S ribosomal RNA [K01985]
  5S_rRNA-2: 5S ribosomal RNA [K01985]
  5S_rRNA-3: 5S ribosomal RNA [K01985]
  5S_rRNA-4: 5S ribosomal RNA [K01985]
  SPN23F07830: putative 30S ribosomal protein S1 [K02945]
  rpsB (SPN23F22480): 30S ribosomal protein S2 [K02967]
  rpsC (SPN23F02050): 30S ribosomal protein S3 [K02982]
  rpsD (SPN23F00970): 30S ribosomal protein S4 [K02986]
  rpsE (SPN23F02160): 30S ribosomal protein S5 [K02988]
  rpsF (SPN23F15040): 30S ribosomal protein S6 [K02990]
  rpsG (SPN23F02580): 30S ribosomal protein S7 [K02992]
  rpsH (SPN23F02130): 30S ribosomal protein S8 [K02994]
  rpsI (SPN23F02840): 30S ribosomal protein S9 [K02996]
  rpsJ (SPN23F01980): 30S ribosomal protein S10 [K02946]
  rpsK (SPN23F02230): 30S ribosomal protein S11 [K02948]
  rpsL (SPN23F02570): 30S ribosomal protein S12 [K02950]
  rpsM (SPN23F02220): 30S ribosomal protein S13 [K02952]
  SPN23F02120: 30S ribosomal protein S14 [K02954]
  rpsO (SPN23F16290): 30S ribosomal protein S15 [K02956]
  rpsP (SPN23F06960): 30S ribosomal protein S16 [K02959]
  rpsQ (SPN23F02080): 30S ribosomal protein S17 [K02961]
  rpsR (SPN23F15020): 30S ribosomal protein S18 [K02963]
  rpsS (SPN23F02030): 30S ribosomal protein S19 [K02965]
  rpsT (SPN23F07590): 30S ribosomal protein S20 [K02968]
  rpsU (SPN23F13790): 30S ribosomal protein S21 [K02970]
  rplA (SPN23F05700): 50S ribosomal protein L1 [K02863]
  rplB (SPN23F02020): 50S ribosomal protein L2 [K02886]
  rplC (SPN23F01990): 50S ribosomal protein L3 [K02906]
  rplD (SPN23F02000): 50S ribosomal protein L4 [K02926]
  rplE (SPN23F02110): 50S ribosomal protein L5 [K02931]
  rplF (SPN23F02140): 50S ribosomal protein L6 [K02933]
  rplI (SPN23F22370): 50S ribosomal protein L9 [K02939]
  rplJ (SPN23F13200): 50S ribosomal protein L10 [K02864]
  rplK (SPN23F05690): 50S ribosomal protein L11 [K02867]
  rplL (SPN23F13190): 50S ribosomal protein L7/L12 [K02935]
  rplM (SPN23F02830): 50S ribosomal protein L13 [K02871]
  rplN (SPN23F02090): 50S ribosomal protein L14 [K02874]
  rplO (SPN23F02180): 50S ribosomal protein L15 [K02876]
  rplP (SPN23F02060): 50S ribosomal protein L16 [K02878]
  rplQ (SPN23F02250): 50S ribosomal protein L17 [K02879]
  rplR (SPN23F02150): 50S ribosomal protein L18 [K02881]
  rplS (SPN23F11870): 50S ribosomal protein L19 [K02884]
  rplT (SPN23F08860): 50S ribosomal protein L20 [K02887]
  rplU (SPN23F10260): 50S ribosomal protein L21 [K02888]
  rplV (SPN23F02040): 50S ribosomal protein L22 [K02890]
  rplW (SPN23F02010): 50S ribosomal protein L23 [K02892]
  rplX (SPN23F02100): 50S ribosomal protein L24 [K02895]
  rpmA (SPN23F10280): 50S ribosomal protein L27 [K02899]
  rpmB (SPN23F04140): 50S ribosomal protein L28 [K02902]
  rpmC (SPN23F02070): 50S ribosomal protein L29 [K02904]
  rpmD (SPN23F02170): 50S ribosomal protein L30 [K02907]
  rpmE (SPN23F11930): 50S ribosomal protein L31 [K02909]
  rpmF (SPN23F21660): 50S ribosomal protein L32 [K02911]
  rpmG1 (SPN23F21670): 50S ribosomal protein L33 1 [K02913]
  rpmH (SPN23F20140): 50S ribosomal protein L34 [K02914]
  rpmI (SPN23F08850): 50S ribosomal protein L35 [K02916]

This pathway is Ribosome - Streptococcus pneumoniae ATCC 700669 (serotype 23F ST81 lineage).
KEGG pathway sne03010
Class: Genetic Information Processing > Translation
